Cardiolipin Biosynthesis CL(i-12:0/18:2(9Z,11Z)/a-13:0/18:2(9Z,11Z)) (SMP0049141, PW050049)

Organism: Homo sapiens
Category: Disease

Summary:
Cardiolipin (CL) is an important component of the inner mitochondrial membrane where it constitutes about 20% of the total lipid composition. It is essential for the optimal function of numerous enzymes that are involved in mitochondrial energy metabolism. (Wikipedia) Cardiolipin biosynthesis occurs mainly in the mitochondria, but there also exists an alternative synthesis route for CDP-diacylglycerol that takes place in the endoplasmic reticulum. This second route may supplement this pathway. All membrane-localized enzymes are coloured dark green in the image. First, dihydroxyacetone phosphate (or glycerone phosphate) from glycolysis is used by the cytosolic enzyme glycerol-3-phosphate dehydrogenase [NAD(+)] to synthesize sn-glycerol 3-phosphate. Second, the mitochondrial outer membrane enzyme glycerol-3-phosphate acyltransferase esterifies an acyl-group to the sn-1 position of sn-glycerol 3-phosphate to form 1-acyl-sn-glycerol 3-phosphate (lysophosphatidic acid or LPA). Third, the enzyme 1-acyl-sn-glycerol-3-phosphate acyltransferase converts LPA into phosphatidic acid (PA or 1,2-diacyl-sn-glycerol 3-phosphate) by esterifying an acyl-group to the sn-2 position of the glycerol backbone. PA is then transferred to the inner mitochondrial membrane to continue cardiolipin synthesis. Fourth, magnesium-dependent phosphatidate cytidylyltransferase catalyzes the conversion of PA into CDP-diacylglycerol. Fifth, CDP-diacylglycerol--glycerol-3-phosphate 3-phosphatidyltransferase synthesizes phosphatidylglycerophosphate (PGP). Sixth, phosphatidylglycerophosphatase and protein-tyrosine phosphatase dephosphorylates PGP to form phosphatidylglycerol (PG). Last, cardiolipin synthase catalyzes the synthesis of cardiolipin by transferring a phosphatidyl group from a second CDP-diacylglycerol to PG. It requires a divalent metal cation cofactor. Newly synthesized cardiolipins undergo remodeling, a process carried out by the enzyme tafazzin. A mutated tafazzin gene disrupts this post-synthetic remodeling and causes Barth syndrome (BTHS), an X-linked human disease (PMID: 16973164). BTHS patients seem to lack acyl specificity and consequently, many potential cardiolipin species can exist (PMID: 16226238).

Steps:
1. NADH + Dihydroxyacetone phosphate + Hydrogen Ion => NAD + Glycerol 3-phosphate; enzyme: Glycerol-3-phosphate dehydrogenase [NAD(+)], cytoplasmic (GPD1)
2. Isododecanoyl-CoA + Glycerol 3-phosphate => Coenzyme A + LPA(i-12:0/0:0); enzyme: Glycerol-3-phosphate acyltransferase 1, mitochondrial (GPAM)
3. LPA(i-12:0/0:0) + (9Z,11Z)-Octadecadienoyl-CoA => Coenzyme A + PA(i-12:0/18:2(9Z,11Z)); enzyme: 1-acyl-sn-glycerol-3-phosphate acyltransferase epsilon (AGPAT5)
4. Cytidine triphosphate + PA(i-12:0/18:2(9Z,11Z)) => CDP-DG(i-12:0/18:2(9Z,11Z)) + Pyrophosphate; enzyme: Phosphatidate cytidylyltransferase 2 (CDS2); EC 2.7.7.41
5. CDP-DG(i-12:0/18:2(9Z,11Z)) + Glycerol 3-phosphate => Cytidine monophosphate + PGP(i-12:0/18:2(9Z,11Z)); enzyme: CDP-diacylglycerol--glycerol-3-phosphate 3-phosphatidyltransferase, mitochondrial (PGS1); EC 2.7.8.5
6. PGP(i-12:0/18:2(9Z,11Z)) + Water => PG(i-12:0/18:2(9Z,11Z)) + Phosphate; enzyme: Phosphatidylglycerophosphatase and protein-tyrosine phosphatase 1 (PTPMT1)
7. PG(i-12:0/18:2(9Z,11Z)) + CDP-DG(a-13:0/18:2(9Z,11Z)) => Cytidine monophosphate + CL(i-12:0/18:2(9Z,11Z)/a-13:0/18:2(9Z,11Z)); enzyme: Cardiolipin synthase (CRLS1)

Linked pathways:
Glycolysis via Dihydroxyacetone phosphate

Proteins:
Phosphatidate cytidylyltransferase 2 (CDS2, O95674); Cardiolipin synthase (CRLS1, Q9UJA2); CDP-diacylglycerol--glycerol-3-phosphate 3-phosphatidyltransferase, mitochondrial (PGS1, Q32NB8); Glycerol-3-phosphate acyltransferase 1, mitochondrial (GPAM, Q9HCL2); Glycerol-3-phosphate dehydrogenase [NAD(+)], cytoplasmic (GPD1, P21695); Phosphatidylglycerophosphatase and protein-tyrosine phosphatase 1 (PTPMT1, Q8WUK0); 1-acyl-sn-glycerol-3-phosphate acyltransferase epsilon (AGPAT5, Q9NUQ2)

Metabolites:
(9Z,11Z)-Octadecadienoyl-CoA; CDP-DG(a-13:0/18:2(9Z,11Z)); CDP-DG(i-12:0/18:2(9Z,11Z)); CL(i-12:0/18:2(9Z,11Z)/a-13:0/18:2(9Z,11Z)); Coenzyme A; Cytidine monophosphate; Cytidine triphosphate; Dihydroxyacetone phosphate; Glycerol 3-phosphate; Hydrogen Ion; Isododecanoyl-CoA; LPA(i-12:0/0:0); NAD; NADH; PA(i-12:0/18:2(9Z,11Z)); PG(i-12:0/18:2(9Z,11Z)); PGP(i-12:0/18:2(9Z,11Z)); Phosphate; Pyrophosphate; Water

References:
PMID 16678169, PMID 21173190, PMID 22409430, PMID 18238778, PMID 16460752, PMID 24549054, PMID 7772607, PMID 14702039, PMID 17974005